One subsystem of Model Exported from COBRA Toolbox (hongzhonglu/yeast_GEM_multi_omics_analysis), a genome-scale metabolic model of Saccharomyces cerevisiae S288C: 24 reactions and 26 genes.

- ATP + L-alanine + tRNA(Ala) → Ala-tRNA(Ala) + AMP + diphosphate in the cytoplasm. alanyl-tRNA synthetase, encoded by ALA1.
- ATP + L-arginine + tRNA(Arg) → AMP + Arg-tRNA(Arg) + diphosphate in the cytoplasm. arginyl-tRNA synthetase, encoded by YDR341C.
- ATP + L-asparagine + tRNA(Asn) → AMP + Asn-tRNA(Asn) + diphosphate in the cytoplasm. Asparaginyl-tRNA synthetase, encoded by DED81.
- ATP + L-aspartate + tRNA(Asp) → AMP + Asp-tRNA(Asp) + diphosphate in the cytoplasm. Aspartyl-tRNA synthetase, encoded by DPS1.
- ATP + L-cysteine + tRNA(Cys) → AMP + Cys-tRNA(Cys) + diphosphate in the cytoplasm. cysteinyl-tRNA synthetase, encoded by CRS1.
- ATP + L-glutamine + tRNA(Gln) → AMP + diphosphate + Gln-tRNA(Gln) in the cytoplasm. glutaminyl-tRNA synthetase, encoded by GLN4.
- ATP + L-glutamate + tRNA(Glu) → AMP + diphosphate + Glu-tRNA(Glu) in the cytoplasm. glutamyl-tRNA synthetase, encoded by GUS1.
- ATP + L-glycine + tRNA(Gly) → AMP + diphosphate + Gly-tRNA(Gly) in the cytoplasm. glycyl-tRNA synthetase, encoded by GRS1 or GRS2.
- ATP + L-histidine + tRNA(His) → AMP + diphosphate + His-tRNA(His) in the cytoplasm. histidyl-tRNA synthetase, encoded by HTS1.
- ATP + L-isoleucine + tRNA(Ile) → AMP + diphosphate + Ile-tRNA(Ile) in the cytoplasm. isoleucyl-tRNA synthetase, encoded by ILS1.
- ATP + L-leucine + tRNA(Leu) → AMP + diphosphate + Leu-tRNA(Leu) in the cytoplasm. leucyl-tRNA synthetase, encoded by CDC60.
- ATP + L-leucine + tRNA(Leu) → AMP + diphosphate + Leu-tRNA(Leu) in the cytoplasm. leucyl-tRNA synthetase, encoded by NAM2.
- ATP + L-lysine + tRNA(Lys) → AMP + diphosphate + Lys-tRNA(Lys) in the cytoplasm. lysyl-tRNA synthetase, encoded by KRS1.
- ATP + L-lysine + tRNA(Lys) → AMP + diphosphate + Lys-tRNA(Lys) in the cytoplasm. lysyl-tRNA synthetase, encoded by MSK1.
- ATP + L-methionine + tRNA(Met) → AMP + diphosphate + Met-tRNA(Met) in the cytoplasm. methionyl-tRNA synthetase, encoded by MES1.
- ATP + L-phenylalanine + tRNA(Phe) → AMP + diphosphate + Phe-tRNA(Phe) in the cytoplasm. phenylalanyl-tRNA synthetase, encoded by FRS2 and FRS1.
- ATP + L-proline + tRNA(Pro) → AMP + diphosphate + Pro-tRNA(Pro) in the cytoplasm. prolyl-tRNA synthetase, encoded by YHR020W. model.S(601,719) curated (PR #222)
- ATP + L-serine + tRNA(Ser) → AMP + diphosphate + Ser-tRNA(Ser) in the cytoplasm. seryl-tRNA synthetase, encoded by SES1 or DIA4.
- ATP + L-threonine + tRNA(Thr) → AMP + diphosphate + Thr-tRNA(Thr) in the cytoplasm. threonyl-tRNA synthetase, encoded by THS1.
- ATP + L-tryptophan + tRNA(Trp) → AMP + diphosphate + Trp-tRNA(Trp) in the cytoplasm. tryptophanyl-tRNA synthetase, encoded by WRS1.
- ATP + L-tryptophan + tRNA(Trp) → AMP + diphosphate + Trp-tRNA(Trp) in the cytoplasm. tryptophanyl-tRNA synthetase, encoded by MSW1.
- ATP + L-tyrosine + tRNA(Tyr) → AMP + diphosphate + Tyr-tRNA(Tyr) in the cytoplasm. tyrosyl-tRNA synthetase, encoded by TYS1.
- ATP + L-valine + tRNA(Val) → AMP + diphosphate + Val-tRNA(Val) in the cytoplasm. valyl-tRNA synthetase, encoded by VAS1.
- ATP + L-valine + tRNA(Val) → AMP + diphosphate + Val-tRNA(Val) in the cytoplasm. valyl-tRNA synthetase, encoded by VAS1.

Genes: ALA1, YDR341C, DED81, DPS1, CRS1, GLN4, GUS1, GRS1, GRS2, HTS1, ILS1, CDC60, NAM2, KRS1, MSK1, MES1, FRS2, FRS1, YHR020W, SES1, DIA4, THS1, WRS1, MSW1, TYS1, VAS1

Subsystem: tRNA metabolism